One subsystem of AGORA2 Escherichia coli MS 182 1, a genome-scale metabolic model of Escherichia coli MS 182 1, version 2.01: 18 reactions and 29 genes.

1. 5-Hydroxy-L-Tryptophan Decarboxy-Lyase, EC 4.1.1.28
   5-hydroxy-L-tryptophan + H+ => CO2 + Serotonin  (cytosol)
   Genes: HMPREF9548_RS05020 or WP_001005579.1

2. 5-Hydroxykynurenamine Decarboxy-Lyase, EC 4.1.1.28
   5-hydroxykynurenine + H+ => 5-Hydroxykynurenamine + CO2  (cytosol)
   Genes: HMPREF9548_RS05020 or WP_001005579.1

3. Acetyl Coenzyme A C-Acetyltransferase, EC 2.3.1.9
   2 Acetyl-CoA <=> Acetoacetyl-CoA + CoA  (cytosol)
   Genes: (WP_000531954.1 or HMPREF9548_RS19140 or HMPREF9548_RS21885 or HMPREF9548_RS16545 or WP_000438791.1) or (WP_000656029.1 or HMPREF9548_RS21885 or WP_001206185.1 or HMPREF9548_RS16545 or HMPREF9548_RS19140 or WP_001154418.1 or HMPREF9548_RS17310)

4. anthranilate synthase, EC 4.1.3.27
   chorismate + L-glutamine => anthranilate + L-glutamate + H+ + Pyruvate  (cytosol)
   Genes: 749545.3.4414_2_5.peg or 749545.3.4415_1.peg

5. anthranilate phosphoribosyltransferase, EC 2.4.2.18
   anthranilate + 5-Phospho-alpha-D-ribose 1-diphosphate => Diphosphate + N-(5-Phospho-D-ribosyl)anthranilate  (cytosol)
   Genes: 749545.3.4414_2_5.peg

6. phosphoribosylanthranilate isomerase, EC 5.3.1.24
   N-(5-Phospho-D-ribosyl)anthranilate <=> 1-(2-Carboxyphenylamino)-1-deoxy-D-ribulose 5-phosphate  (cytosol)
   Genes: 749545.3.4413_9_6.peg

7. indole-3-glycerol-phosphate synthase, EC 4.1.1.48
   1-(2-Carboxyphenylamino)-1-deoxy-D-ribulose 5-phosphate + H+ => C-(3-Indolyl)-glycerol 3-phosphate + CO2 + H2O  (cytosol)
   Genes: 749545.3.4413_9_6.peg

8. tryptophan synthase (indoleglycerol phosphate), EC 4.2.1.20
   C-(3-Indolyl)-glycerol 3-phosphate + L-serine => Glyceraldehyde 3-phosphate + H2O + L-tryptophan  (cytosol)
   Genes: 749545.3.4411_10.peg or 749545.3.4412_11.peg

9. (1S,2R)-1-C-(indol-3-yl)glycerol 3-phosphate, EC 4.2.1.20
   C-(3-Indolyl)-glycerol 3-phosphate <=> Glyceraldehyde 3-phosphate + Indole  (cytosol)
   Genes: (HMPREF9548_RS03255 and HMPREF9548_RS03250) or HMPREF9548_RS13640

10. tryptophan synthase (indole), EC 4.2.1.122, 4.2.1.20
   Indole + L-serine => H2O + L-tryptophan  (cytosol)
   Genes: (HMPREF9548_RS03250 and HMPREF9548_RS03255) or HMPREF9548_RS13640

11. L-Tryptophan Decarboxy-Lyase, EC 4.1.1.28
   H+ + L-tryptophan => CO2 + Tryptamine  (cytosol)
   Genes: WP_001005579.1 or HMPREF9548_RS05020

12. Tryptophan 2-monooxygenase, EC 1.13.12.3
   O2 + L-tryptophan => CO2 + H2O + Indole-3-acetamide  (cytosol)

13. Tryptophanase (L-tryptophan) irreversible
   H2O + L-tryptophan => Indole + Ammonium + Pyruvate  (cytosol)

14. anthranilate synthase 2, EC 4.1.3.27
   chorismate + Ammonium => anthranilate + H2O + H+ + Pyruvate  (cytosol)
   Genes: (HMPREF9548_RS03240 and HMPREF9548_RS03235) or (HMPREF9548_RS14840 or WP_000052205.1)

15. 5-(2-Formylethyl)-4,6-dihydroxypicolinate: NADP+ Oxidoreductase
   5-(beta-Formylethyl)-4,6-dihydroxypicolinate + H2O + NADP+ <=> 5-(beta-Carboxyethyl)-4,6-dihydroxypicolinate + 2 H+ + NADPH  (cytosol)
   Genes: HMPREF9548_RS02285 or WP_001289165.1 or WP_000799956.1

16. 5-(2-Formylethyl)-4,6-dihydroxypicolinate: NAD+ Oxidoreductase
   5-(beta-Formylethyl)-4,6-dihydroxypicolinate + H2O + NAD+ <=> 5-(beta-Carboxyethyl)-4,6-dihydroxypicolinate + 2 H+ + NADH  (cytosol)
   Genes: WP_000799956.1 or WP_001289165.1 or HMPREF9548_RS02285

17. Catalase, EC 1.11.1.6
   2 3-hydroxyanthranilate + 4 O2 => Cinnavalininate + 2 Hydrogen peroxide + 4 H+ + 2 superoxide  (cytosol)
   Genes: HMPREF9548_RS10790 or HMPREF9548_RS04955

18. Picolinic Acid Decarboxylase, EC 4.1.1.45
   cis,cis-2-amino-3-(3-oxoprop-1-enyl)but-2-enedioate + H+ => 2-aminomuconate 6-semialdehyde(1-) + CO2  (cytosol)
   Genes: WP_001309803.1

Genes: HMPREF9548_RS05020, WP_001005579.1, WP_000531954.1, HMPREF9548_RS19140, HMPREF9548_RS21885, HMPREF9548_RS16545, WP_000438791.1, WP_000656029.1, WP_001206185.1, WP_001154418.1, HMPREF9548_RS17310, 749545.3.4414_2_5.peg, 749545.3.4415_1.peg, HMPREF9548_RS03240, HMPREF9548_RS03235, HMPREF9548_RS14840, WP_000052205.1, HMPREF9548_RS02285, WP_001289165.1, WP_000799956.1, HMPREF9548_RS10790, HMPREF9548_RS04955, 749545.3.4413_9_6.peg, WP_001309803.1, 749545.3.4411_10.peg, 749545.3.4412_11.peg, HMPREF9548_RS03250, HMPREF9548_RS03255, HMPREF9548_RS13640

Subsystem: Tryptophan metabolism